Riboflavin metabolism in Saccharomyces cerevisiae S288C
Subsystem of Model Exported from COBRA Toolbox (hongzhonglu/yeast_GEM_multi_omics_analysis), a genome-scale metabolic model of Saccharomyces cerevisiae S288C. It holds 10 reactions and 8 genes.

- D-ribulose 5-phosphate -> 2-hydroxy-3-oxobutyl phosphate + formate + H+ in the cytoplasm. 3,4-dihydroxy-2-butanone-4-phosphate synthase, encoded by RIB3 [YDR487C].
- 2-hydroxy-3-oxobutyl phosphate + 5-amino-6-(D-ribitylamino)uracil -> 6,7-dimethyl-8-(1-D-ribityl)lumazine + H+ + 2 H2O + phosphate in the cytoplasm. riboflavin synthase, encoded by RIB4 [YOL143C]. model.S(601,738) curated (PR #222)
- 2 6,7-dimethyl-8-(1-D-ribityl)lumazine + H+ -> 5-amino-6-(D-ribitylamino)uracil + riboflavin in the cytoplasm. riboflavin synthase, encoded by RIB5 [YBR256C]. model.S(601,739) curated (PR #222)
- FMN + H2O <-> phosphate + riboflavin in the cytoplasm. riboflavin-5-phosphate phosphohydrolase, encoded by DIA3 [YDL024C]. added after new annotation (PR #142)
- ATP + FMN + H+ -> diphosphate + FAD in the cytoplasm. FMN adenylyltransferase, encoded by FAD1 [YDL045C].
- GTP + 3 H2O -> 2,5-diamino-4-hydroxy-6-(5-phosphoribosylamino)pyrimidine + diphosphate + formate + 2 H+ in the cytoplasm. GTP cyclohydrolase II, encoded by RIB1 [YBL033C].
- 2,5-diamino-4-hydroxy-6-(5-phosphoribosylamino)pyrimidine + H+ + NADPH -> 2,5-diamino-6-(5-phosphono)ribitylamino-4(3H)-pyrimidinone + NADP(+) in the cytoplasm. 2,5-diamino-6-ribosylamino-4(3H)-pyrimidinone 5'-phosphate reductase (NADPH), encoded by RIB7 [YBR153W].
- 2,5-diamino-6-(5-phosphono)ribitylamino-4(3H)-pyrimidinone + H+ + H2O -> 5-amino-6-(5-phosphoribitylamino)uracil + ammonium in the cytoplasm. 2,5-diamino-6-ribitylamino-4(3H)-pyrimidinone 5'-phosphate deaminase, encoded by RIB2 [YOL066C]. KEGG ID curated (PR #220)
- 5-amino-6-(5-phosphoribitylamino)uracil + H2O -> 5-amino-6-(D-ribitylamino)uracil + phosphate in the cytoplasm. pyrimidine phosphatase, no gene assigned.
- ATP + FMN + H+ -> diphosphate + FAD in the cytoplasm. FMN adenylyltransferase, encoded by FAD1 [YDL045C].